One subsystem of AGORA2 Collinsella sp 4 8 47FAA, a genome-scale metabolic model of Collinsella sp 4 8 47FAA, version 2.01: 8 reactions and 7 genes.

- apoprotein + CoA => acyl carrier protein + H+ + adenosine 3,5-bismonophosphate(4-) in the cytosol. acyl-carrier protein synthase (EC 2.7.8.7), encoded by HMPREF9463_RS06345.
- 2-Dehydropantoate + H+ + NADPH <=> NADP+ + (R)-Pantoate in the cytosol. 2 dehydropantoate 2 reductase (EC 1.1.1.169), encoded by HMPREF9463_RS09695.
- ATP + (R)-Pantothenate => D-4-Phosphopantothenate + ADP + H+ in the cytosol. Pantothenate Kinase (EC 2.7.1.33), encoded by HMPREF9463_RS05185 or HMPREF9463_RS00475.
- D-4-Phosphopantothenate + ATP + L-cysteine => N-((R)-4-Phosphopantothenoyl)-L-cysteine + AMP + H+ + Diphosphate in the cytosol. Phosphopantothenate-Cysteine Ligase (EC 6.3.2.-, 6.3.2.5), encoded by HMPREF9463_RS08175.
- N-((R)-4-Phosphopantothenoyl)-L-cysteine + H+ => CO2 + Pantetheine 4-phosphate in the cytosol. Phosphopantothenoylcysteine Decarboxylase (EC 4.1.1.36), encoded by HMPREF9463_RS08175 and HMPREF9463_RS08175.
- ATP + H+ + Pantetheine 4-phosphate => Dephospho-CoA + Diphosphate in the cytosol. Phosphopantetheine Adenylyltransferase (Ec 2.7.7.3), encoded by HMPREF9463_RS07390.
- ATP + Dephospho-CoA => ADP + CoA + H+ in the cytosol. Dephospho Coenzyme A Kinase (EC 2.7.1.24), encoded by HMPREF9463_RS09990.
- D-4-Phosphopantothenate + CTP + L-cysteine => N-((R)-4-Phosphopantothenoyl)-L-cysteine + CMP + H+ + Diphosphate in the cytosol. (R)-4-Phosphopantothenate:L-Cysteine Ligase Ec:6.3.2.5, encoded by HMPREF9463_RS08175.

Subsystem: CoA synthesis